Organism: Escherichia coli (strain SE11)
Category: Metabolite Pathway / Metabolic
Propagated by homology from SMP0631168

## Summary
Phospholipids are membrane components in E. coli. The major phospholipids of E. coli are phosphatidylethanolamine, phosphatidylglycerol, and cardiolipin. All phospholipids contain sn-glycerol-3-phosphate esterified with fatty acids at the sn-1 and sn-2 positions. The reaction starts from a glycerone phosphate (dihydroxyacetone phosphate) produced in glycolysis. The glycerone phosphate is transformed into an sn-glycerol 3-phosphate (glycerol 3 phosphate) by NADPH-driven glycerol-3-phosphate dehydrogenase. sn-Glycerol 3-phosphate is transformed to a 1-acyl-sn-glycerol 3-phosphate (lysophosphatidic acid). This can be achieved by an sn-glycerol-3-phosphate acyltransferase that interacts either with a long-chain acyl-CoA or with an acyl-[acp]. The 1-acyl-sn-glycerol 3-phosphate is transformed into a 1,2-diacyl-sn-glycerol 3-phosphate (phosphatidic acid) through a 1-acylglycerol-3-phosphate O-acyltransferase. This compound is then converted into a CPD-diacylglycerol through a CTP phosphatidate cytididyltransferase. CPD-diacylglycerol can be transformed either into an L-1-phosphatidylserine or an L-1-phosphatidylglycerol-phosphate through a phosphatidylserine synthase or a phosphatidylglycerophosphate synthase, respectively. The L-1-phosphatidylserine transforms into L-1-phosphatidylethanolamine through a phosphatidylserine decarboxylase. On the other hand, L-1-phosphatidylglycerol-phosphate gets transformed into an L-1-phosphatidyl-glycerol through a phosphatidylglycerophosphatase. These 2 products combine to produce a cardiolipin and an ethanolamine. The L-1 phosphatidyl-glycerol can also interact with cardiolipin synthase resulting in a glycerol and a cardiolipin.

Pathway: Cardiolipin Biosynthesis CL(15:0cyclo/19:iso/15:0cyclo/19:iso) (SMP0669757)